One subsystem of ecModel (SysBioChalmers/EnzymeConstrained_humanModels), a genome-scale metabolic model of Homo sapiens: 126 reactions and 2 genes.

1. HMR_3537
   cholesterol-ester pool -> 0.0001 cholesterol-ester-10,13,16,19-docosa + 0.0001 cholesterol-ester-10,13,16-docosa + 0.0001 cholesterol-ester-10-hepta + 0.0001 cholesterol-ester-11,14,17-eico + 0.0001 cholesterol-ester-11,14-eicosa + 0.0001 cholesterol-ester-11-docose + 0.0001 cholesterol-ester-11-eico + 0.0001 cholesterol-ester-12,15,18,21-tetracosa + 0.0001 cholesterol-ester-13,16,19-doco + 0.0001 cholesterol-ester-13,16-docosa + 0.0001 cholesterol-ester-13-docose + 0.0001 cholesterol-ester-13-eicose + 0.0001 cholesterol-ester-13-octade + 0.0001 cholesterol-ester-15-tetra + 0.0041 cholesterol-ester-4,7,10,13,16,19-doco + 0.0001 cholesterol-ester-4,7,10,13,16-docosa + 0.0071 cholesterol-ester-5,8,11,14,17-eico + 0.0001 cholesterol-ester-5,8,11-eico + 0.0001 cholesterol-ester-5-tetra + 0.0001 cholesterol-ester-6,9,12,15,18,21-tetra + 0.0001 cholesterol-ester-6,9,12,15,18-tetraco + 0.0001 cholesterol-ester-6,9,12,15-octa + 0.0001 cholesterol-ester-6,9-octa + 0.0001 cholesterol-ester-7,10,13,16,19-docosa + 0.0001 cholesterol-ester-7,10,13,16-docosa + 0.0406 cholesterol-ester-7-hexa + 0.0001 cholesterol-ester-7-octade + 0.0001 cholesterol-ester-7-tetrade + 0.0001 cholesterol-ester-8,11,14,17-eico + 0.0001 cholesterol-ester-8,11-eico + 0.0001 cholesterol-ester-9,12,15,18,21-tetra + 0.0001 cholesterol-ester-9,12,15,18-tetraco + 0.0001 cholesterol-ester-9-eicose + 0.0001 cholesterol-ester-9-heptade + 0.0001 cholesterol-ester-9-octa + 0.0001 cholesterol-ester-9-tetrade + 0.0518 cholesterol-ester-arach + 0.0001 cholesterol-ester-cis-vac + 0.005 cholesterol-ester-dihomo-gamma + 0.0001 cholesterol-ester-docosa + 0.0001 cholesterol-ester-eico + 0.0001 cholesterol-ester-gamma-lin + 0.0001 cholesterol-ester-heneico + 0.0001 cholesterol-ester-hepta + 0.0001 cholesterol-ester-hexacosa + 0.0001 cholesterol-ester-hexecose + 0.0001 cholesterol-ester-laur + 0.5254 cholesterol-ester-lin + 0.0061 cholesterol-ester-linolen + 0.0081 cholesterol-ester-myrist + 0.0001 cholesterol-ester-nanode + 0.1958 cholesterol-ester-ol + 0.138 cholesterol-ester-palm + 0.0001 cholesterol-ester-palmn + 0.0001 cholesterol-ester-penta + 0.0132 cholesterol-ester-stea + 0.0001 cholesterol-ester-tetraco + 0.0001 cholesterol-ester-trico + 0.0001 cholesterol-ester-tridec  (lysosome)

2. (No1)
   cholesterol-ester-4,7,10,13,16,19-doco [lysosome] + H2O [lysosome] + 6.7022e-07 prot_P38571 [extracellular] -> cholesterol [lysosome] + DHA [lysosome] + H+ [lysosome]
   Genes: LIPA

3. (No1)
   cholesterol-ester-5,8,11,14,17-eico [lysosome] + H2O [lysosome] + 6.7022e-07 prot_P38571 [extracellular] -> cholesterol [lysosome] + EPA [lysosome] + H+ [lysosome]
   Genes: LIPA

4. (No1)
   cholesterol-ester-7-hexa [lysosome] + H2O [lysosome] + 6.7022e-07 prot_P38571 [extracellular] -> 7-palmitoleic acid [lysosome] + cholesterol [lysosome] + H+ [lysosome]
   Genes: LIPA

5. (No1)
   cholesterol-ester-arach [lysosome] + H2O [lysosome] + 6.7022e-07 prot_P38571 [extracellular] -> arachidonate [lysosome] + cholesterol [lysosome] + H+ [lysosome]
   Genes: LIPA

6. (No1)
   cholesterol-ester-dihomo-gamma [lysosome] + H2O [lysosome] + 6.7022e-07 prot_P38571 [extracellular] -> cholesterol [lysosome] + dihomo-gamma-linolenate [lysosome] + H+ [lysosome]
   Genes: LIPA

7. (No1)
   cholesterol-ester-lin [lysosome] + H2O [lysosome] + 6.7022e-07 prot_P38571 [extracellular] -> cholesterol [lysosome] + H+ [lysosome] + linoleate [lysosome]
   Genes: LIPA

8. (No1)
   cholesterol-ester-linolen [lysosome] + H2O [lysosome] + 6.7022e-07 prot_P38571 [extracellular] -> cholesterol [lysosome] + H+ [lysosome] + linolenate [lysosome]
   Genes: LIPA

9. (No1)
   cholesterol-ester-myrist [lysosome] + H2O [lysosome] + 6.7022e-07 prot_P38571 [extracellular] -> cholesterol [lysosome] + H+ [lysosome] + myristic acid [lysosome]
   Genes: LIPA

10. (No1)
   cholesterol-ester-ol [lysosome] + H2O [lysosome] + 6.7022e-07 prot_P38571 [extracellular] -> cholesterol [lysosome] + H+ [lysosome] + oleate [lysosome]
   Genes: LIPA

11. (No1)
   cholesterol-ester-palm [lysosome] + H2O [lysosome] + 6.7022e-07 prot_P38571 [extracellular] -> cholesterol [lysosome] + H+ [lysosome] + palmitate [lysosome]
   Genes: LIPA

12. (No1)
   cholesterol-ester-stea [lysosome] + H2O [lysosome] + 6.7022e-07 prot_P38571 [extracellular] -> cholesterol [lysosome] + H+ [lysosome] + stearate [lysosome]
   Genes: LIPA

13. (No1)
   cholesterol [endoplasmic reticulum] + lauroyl-CoA [endoplasmic reticulum] + 2.69e-08 prot_P35610 [extracellular] -> cholesterol-ester-laur [endoplasmic reticulum] + CoA [endoplasmic reticulum]
   Genes: SOAT1

14. (No1)
   cholesterol-ester-laur [endoplasmic reticulum] + H2O [endoplasmic reticulum] + 6.7022e-07 prot_P38571 [extracellular] -> cholesterol [endoplasmic reticulum] + H+ [endoplasmic reticulum] + lauric acid [endoplasmic reticulum]
   Genes: LIPA

15. (No1)
   cholesterol [endoplasmic reticulum] + tridecanoyl-CoA [endoplasmic reticulum] + 2.69e-08 prot_P35610 [extracellular] -> cholesterol-ester-tridec [endoplasmic reticulum] + CoA [endoplasmic reticulum]
   Genes: SOAT1

16. (No1)
   cholesterol-ester-tridec [endoplasmic reticulum] + H2O [endoplasmic reticulum] + 6.7022e-07 prot_P38571 [extracellular] -> cholesterol [endoplasmic reticulum] + H+ [endoplasmic reticulum] + tridecylic acid [endoplasmic reticulum]
   Genes: LIPA

17. (No1)
   cholesterol [endoplasmic reticulum] + myristoyl-CoA [endoplasmic reticulum] + 2.69e-08 prot_P35610 [extracellular] -> cholesterol-ester-myrist [endoplasmic reticulum] + CoA [endoplasmic reticulum]
   Genes: SOAT1

18. (No1)
   cholesterol-ester-myrist [endoplasmic reticulum] + H2O [endoplasmic reticulum] + 6.7022e-07 prot_P38571 [extracellular] -> cholesterol [endoplasmic reticulum] + H+ [endoplasmic reticulum] + myristic acid [endoplasmic reticulum]
   Genes: LIPA

19. (No1)
   (9E)-tetradecenoyl-CoA [endoplasmic reticulum] + cholesterol [endoplasmic reticulum] + 2.69e-08 prot_P35610 [extracellular] -> cholesterol-ester-9-tetrade [endoplasmic reticulum] + CoA [endoplasmic reticulum]
   Genes: SOAT1

20. (No1)
   cholesterol-ester-9-tetrade [endoplasmic reticulum] + H2O [endoplasmic reticulum] + 6.7022e-07 prot_P38571 [extracellular] -> (9E)-tetradecenoic acid [endoplasmic reticulum] + cholesterol [endoplasmic reticulum] + H+ [endoplasmic reticulum]
   Genes: LIPA

21. (No1)
   (7Z)-tetradecenoyl-CoA [endoplasmic reticulum] + cholesterol [endoplasmic reticulum] + 2.69e-08 prot_P35610 [extracellular] -> cholesterol-ester-7-tetrade [endoplasmic reticulum] + CoA [endoplasmic reticulum]
   Genes: SOAT1

22. (No1)
   cholesterol-ester-7-tetrade [endoplasmic reticulum] + H2O [endoplasmic reticulum] + 6.7022e-07 prot_P38571 [extracellular] -> (7Z)-tetradecenoic acid [endoplasmic reticulum] + cholesterol [endoplasmic reticulum] + H+ [endoplasmic reticulum]
   Genes: LIPA

23. (No1)
   5-tetradecenoyl-CoA [endoplasmic reticulum] + cholesterol [endoplasmic reticulum] + 2.69e-08 prot_P35610 [extracellular] -> cholesterol-ester-5-tetra [endoplasmic reticulum] + CoA [endoplasmic reticulum]
   Genes: SOAT1

24. (No1)
   cholesterol-ester-5-tetra [endoplasmic reticulum] + H2O [endoplasmic reticulum] + 6.7022e-07 prot_P38571 [extracellular] -> cholesterol [endoplasmic reticulum] + H+ [endoplasmic reticulum] + physeteric acid [endoplasmic reticulum]
   Genes: LIPA

25. (No1)
   cholesterol [endoplasmic reticulum] + pentadecanoyl-CoA [endoplasmic reticulum] + 2.69e-08 prot_P35610 [extracellular] -> cholesterol-ester-penta [endoplasmic reticulum] + CoA [endoplasmic reticulum]
   Genes: SOAT1

26. (No1)
   cholesterol-ester-penta [endoplasmic reticulum] + H2O [endoplasmic reticulum] + 6.7022e-07 prot_P38571 [extracellular] -> cholesterol [endoplasmic reticulum] + H+ [endoplasmic reticulum] + pentadecylic acid [endoplasmic reticulum]
   Genes: LIPA

27. (No1)
   cholesterol [endoplasmic reticulum] + palmitoyl-CoA [endoplasmic reticulum] + 2.69e-08 prot_P35610 [extracellular] -> cholesterol-ester-palm [endoplasmic reticulum] + CoA [endoplasmic reticulum]
   Genes: SOAT1

28. (No1)
   cholesterol-ester-palm [endoplasmic reticulum] + H2O [endoplasmic reticulum] + 6.7022e-07 prot_P38571 [extracellular] -> cholesterol [endoplasmic reticulum] + H+ [endoplasmic reticulum] + palmitate [endoplasmic reticulum]
   Genes: LIPA

29. (No1)
   7-hexadecenoyl-CoA [endoplasmic reticulum] + cholesterol [endoplasmic reticulum] + 2.69e-08 prot_P35610 [extracellular] -> cholesterol-ester-7-hexa [endoplasmic reticulum] + CoA [endoplasmic reticulum]
   Genes: SOAT1

30. (No1)
   cholesterol-ester-7-hexa [endoplasmic reticulum] + H2O [endoplasmic reticulum] + 6.7022e-07 prot_P38571 [extracellular] -> 7-palmitoleic acid [endoplasmic reticulum] + cholesterol [endoplasmic reticulum] + H+ [endoplasmic reticulum]
   Genes: LIPA

31. (No1)
   cholesterol [endoplasmic reticulum] + palmitoleoyl-CoA [endoplasmic reticulum] + 2.69e-08 prot_P35610 [extracellular] -> cholesterol-ester-palmn [endoplasmic reticulum] + CoA [endoplasmic reticulum]
   Genes: SOAT1

32. (No1)
   cholesterol-ester-palmn [endoplasmic reticulum] + H2O [endoplasmic reticulum] + 6.7022e-07 prot_P38571 [extracellular] -> cholesterol [endoplasmic reticulum] + palmitolate [endoplasmic reticulum]
   Genes: LIPA

33. (No1)
   cholesterol [endoplasmic reticulum] + heptadecanoyl-CoA [endoplasmic reticulum] + 2.69e-08 prot_P35610 [extracellular] -> cholesterol-ester-hepta [endoplasmic reticulum] + CoA [endoplasmic reticulum]
   Genes: SOAT1

34. (No1)
   cholesterol-ester-hepta [endoplasmic reticulum] + H2O [endoplasmic reticulum] + 6.7022e-07 prot_P38571 [extracellular] -> cholesterol [endoplasmic reticulum] + H+ [endoplasmic reticulum] + margaric acid [endoplasmic reticulum]
   Genes: LIPA

35. (No1)
   (10Z)-heptadecenoyl-CoA [endoplasmic reticulum] + cholesterol [endoplasmic reticulum] + 2.69e-08 prot_P35610 [extracellular] -> cholesterol-ester-10-hepta [endoplasmic reticulum] + CoA [endoplasmic reticulum]
   Genes: SOAT1

36. (No1)
   cholesterol-ester-10-hepta [endoplasmic reticulum] + H2O [endoplasmic reticulum] + 6.7022e-07 prot_P38571 [extracellular] -> (10Z)-heptadecenoic acid [endoplasmic reticulum] + cholesterol [endoplasmic reticulum] + H+ [endoplasmic reticulum]
   Genes: LIPA

37. (No1)
   9-heptadecenoyl-CoA [endoplasmic reticulum] + cholesterol [endoplasmic reticulum] + 2.69e-08 prot_P35610 [extracellular] -> cholesterol-ester-9-heptade [endoplasmic reticulum] + CoA [endoplasmic reticulum]
   Genes: SOAT1

38. (No1)
   cholesterol-ester-9-heptade [endoplasmic reticulum] + H2O [endoplasmic reticulum] + 6.7022e-07 prot_P38571 [extracellular] -> 9-heptadecylenic acid [endoplasmic reticulum] + cholesterol [endoplasmic reticulum] + H+ [endoplasmic reticulum]
   Genes: LIPA

39. (No1)
   cholesterol [endoplasmic reticulum] + stearoyl-CoA [endoplasmic reticulum] + 2.69e-08 prot_P35610 [extracellular] -> cholesterol-ester-stea [endoplasmic reticulum] + CoA [endoplasmic reticulum]
   Genes: SOAT1

40. (No1)
   cholesterol-ester-stea [endoplasmic reticulum] + H2O [endoplasmic reticulum] + 6.7022e-07 prot_P38571 [extracellular] -> cholesterol [endoplasmic reticulum] + H+ [endoplasmic reticulum] + stearate [endoplasmic reticulum]
   Genes: LIPA

41. (No1)
   (13Z)-octadecenoyl-CoA [endoplasmic reticulum] + cholesterol [endoplasmic reticulum] + 2.69e-08 prot_P35610 [extracellular] -> cholesterol-ester-13-octade [endoplasmic reticulum] + CoA [endoplasmic reticulum]
   Genes: SOAT1

42. (No1)
   cholesterol-ester-13-octade [endoplasmic reticulum] + H2O [endoplasmic reticulum] + 6.7022e-07 prot_P38571 [extracellular] -> (13Z)-octadecenoic acid [endoplasmic reticulum] + cholesterol [endoplasmic reticulum] + H+ [endoplasmic reticulum]
   Genes: LIPA

43. (No1)
   cholesterol [endoplasmic reticulum] + cis-vaccenoyl-CoA [endoplasmic reticulum] + 2.69e-08 prot_P35610 [extracellular] -> cholesterol-ester-cis-vac [endoplasmic reticulum] + CoA [endoplasmic reticulum]
   Genes: SOAT1

44. (No1)
   cholesterol-ester-cis-vac [endoplasmic reticulum] + H2O [endoplasmic reticulum] + 6.7022e-07 prot_P38571 [extracellular] -> cholesterol [endoplasmic reticulum] + cis-vaccenic acid [endoplasmic reticulum] + H+ [endoplasmic reticulum]
   Genes: LIPA

45. (No1)
   cholesterol [endoplasmic reticulum] + oleoyl-CoA [endoplasmic reticulum] + 2.69e-08 prot_P35610 [extracellular] -> cholesterol-ester-ol [endoplasmic reticulum] + CoA [endoplasmic reticulum]
   Genes: SOAT1

46. (No1)
   cholesterol-ester-ol [endoplasmic reticulum] + H2O [endoplasmic reticulum] + 6.7022e-07 prot_P38571 [extracellular] -> cholesterol [endoplasmic reticulum] + H+ [endoplasmic reticulum] + oleate [endoplasmic reticulum]
   Genes: LIPA

47. (No1)
   (9E)-octadecenoyl-CoA [endoplasmic reticulum] + cholesterol [endoplasmic reticulum] + 2.69e-08 prot_P35610 [extracellular] -> cholesterol-ester-9-octa [endoplasmic reticulum] + CoA [endoplasmic reticulum]
   Genes: SOAT1

48. (No1)
   cholesterol-ester-9-octa [endoplasmic reticulum] + H2O [endoplasmic reticulum] + 6.7022e-07 prot_P38571 [extracellular] -> cholesterol [endoplasmic reticulum] + elaidate [endoplasmic reticulum] + H+ [endoplasmic reticulum]
   Genes: LIPA

49. (No1)
   (7Z)-octadecenoyl-CoA [endoplasmic reticulum] + cholesterol [endoplasmic reticulum] + 2.69e-08 prot_P35610 [extracellular] -> cholesterol-ester-7-octade [endoplasmic reticulum] + CoA [endoplasmic reticulum]
   Genes: SOAT1

50. (No1)
   (6Z,9Z)-octadecadienoyl-CoA [endoplasmic reticulum] + cholesterol [endoplasmic reticulum] + 2.69e-08 prot_P35610 [extracellular] -> cholesterol-ester-6,9-octa [endoplasmic reticulum] + CoA [endoplasmic reticulum]
   Genes: SOAT1

51. (No1)
   cholesterol-ester-6,9-octa [endoplasmic reticulum] + H2O [endoplasmic reticulum] + 6.7022e-07 prot_P38571 [extracellular] -> (6Z,9Z)-octadecadienoic acid [endoplasmic reticulum] + cholesterol [endoplasmic reticulum] + H+ [endoplasmic reticulum]
   Genes: LIPA

52. (No1)
   cholesterol [endoplasmic reticulum] + nonadecanoyl-CoA [endoplasmic reticulum] + 2.69e-08 prot_P35610 [extracellular] -> cholesterol-ester-nanode [endoplasmic reticulum] + CoA [endoplasmic reticulum]
   Genes: SOAT1

53. (No1)
   cholesterol-ester-nanode [endoplasmic reticulum] + H2O [endoplasmic reticulum] + 6.7022e-07 prot_P38571 [extracellular] -> cholesterol [endoplasmic reticulum] + H+ [endoplasmic reticulum] + nonadecylic acid [endoplasmic reticulum]
   Genes: LIPA

54. (No1)
   cholesterol [endoplasmic reticulum] + eicosanoyl-CoA [endoplasmic reticulum] + 2.69e-08 prot_P35610 [extracellular] -> cholesterol-ester-eico [endoplasmic reticulum] + CoA [endoplasmic reticulum]
   Genes: SOAT1

55. (No1)
   cholesterol-ester-eico [endoplasmic reticulum] + H2O [endoplasmic reticulum] + 6.7022e-07 prot_P38571 [extracellular] -> cholesterol [endoplasmic reticulum] + eicosanoate [endoplasmic reticulum] + H+ [endoplasmic reticulum]
   Genes: LIPA

56. (No1)
   (13Z)-eicosenoyl-CoA [endoplasmic reticulum] + cholesterol [endoplasmic reticulum] + 2.69e-08 prot_P35610 [extracellular] -> cholesterol-ester-13-eicose [endoplasmic reticulum] + CoA [endoplasmic reticulum]
   Genes: SOAT1

57. (No1)
   cholesterol-ester-13-eicose [endoplasmic reticulum] + H2O [endoplasmic reticulum] + 6.7022e-07 prot_P38571 [extracellular] -> (13Z)-eicosenoic acid [endoplasmic reticulum] + cholesterol [endoplasmic reticulum] + H+ [endoplasmic reticulum]
   Genes: LIPA

58. (No1)
   (11Z)-eicosenoyl-CoA [endoplasmic reticulum] + cholesterol [endoplasmic reticulum] + 2.69e-08 prot_P35610 [extracellular] -> cholesterol-ester-11-eico [endoplasmic reticulum] + CoA [endoplasmic reticulum]
   Genes: SOAT1

59. (No1)
   cholesterol-ester-11-eico [endoplasmic reticulum] + H2O [endoplasmic reticulum] + 6.7022e-07 prot_P38571 [extracellular] -> cholesterol [endoplasmic reticulum] + cis-gondoic acid [endoplasmic reticulum]
   Genes: LIPA

60. (No1)
   9-eicosenoyl-CoA [endoplasmic reticulum] + cholesterol [endoplasmic reticulum] + 2.69e-08 prot_P35610 [extracellular] -> cholesterol-ester-9-eicose [endoplasmic reticulum] + CoA [endoplasmic reticulum]
   Genes: SOAT1

61. (No1)
   cholesterol-ester-9-eicose [endoplasmic reticulum] + H2O [endoplasmic reticulum] + 6.7022e-07 prot_P38571 [extracellular] -> 9-eicosenoic acid [endoplasmic reticulum] + cholesterol [endoplasmic reticulum] + H+ [endoplasmic reticulum]
   Genes: LIPA

62. (No1)
   (8Z,11Z)-eicosadienoyl-CoA [endoplasmic reticulum] + cholesterol [endoplasmic reticulum] + 2.69e-08 prot_P35610 [extracellular] -> cholesterol-ester-8,11-eico [endoplasmic reticulum] + CoA [endoplasmic reticulum]
   Genes: SOAT1

63. (No1)
   cholesterol-ester-8,11-eico [endoplasmic reticulum] + H2O [endoplasmic reticulum] + 6.7022e-07 prot_P38571 [extracellular] -> 8,11-eicosadienoic acid [endoplasmic reticulum] + cholesterol [endoplasmic reticulum] + H+ [endoplasmic reticulum]
   Genes: LIPA

64. (No1)
   (5Z,8Z,11Z)-eicosatrienoyl-CoA [endoplasmic reticulum] + cholesterol [endoplasmic reticulum] + 2.69e-08 prot_P35610 [extracellular] -> cholesterol-ester-5,8,11-eico [endoplasmic reticulum] + CoA [endoplasmic reticulum]
   Genes: SOAT1

65. (No1)
   cholesterol-ester-5,8,11-eico [endoplasmic reticulum] + H2O [endoplasmic reticulum] + 6.7022e-07 prot_P38571 [extracellular] -> cholesterol [endoplasmic reticulum] + mead acid [endoplasmic reticulum]
   Genes: LIPA

66. (No1)
   cholesterol [endoplasmic reticulum] + heneicosanoyl-CoA [endoplasmic reticulum] + 2.69e-08 prot_P35610 [extracellular] -> cholesterol-ester-heneico [endoplasmic reticulum] + CoA [endoplasmic reticulum]
   Genes: SOAT1

67. (No1)
   cholesterol-ester-heneico [endoplasmic reticulum] + H2O [endoplasmic reticulum] + 6.7022e-07 prot_P38571 [extracellular] -> cholesterol [endoplasmic reticulum] + H+ [endoplasmic reticulum] + henicosanoic acid [endoplasmic reticulum]
   Genes: LIPA

68. (No1)
   cholesterol [endoplasmic reticulum] + docosanoyl-CoA [endoplasmic reticulum] + 2.69e-08 prot_P35610 [extracellular] -> cholesterol-ester-docosa [endoplasmic reticulum] + CoA [endoplasmic reticulum]
   Genes: SOAT1

69. (No1)
   cholesterol-ester-docosa [endoplasmic reticulum] + H2O [endoplasmic reticulum] + 6.7022e-07 prot_P38571 [extracellular] -> behenic acid [endoplasmic reticulum] + cholesterol [endoplasmic reticulum] + H+ [endoplasmic reticulum]
   Genes: LIPA

70. (No1)
   (13Z)-docosenoyl-CoA [endoplasmic reticulum] + cholesterol [endoplasmic reticulum] + 2.69e-08 prot_P35610 [extracellular] -> cholesterol-ester-13-docose [endoplasmic reticulum] + CoA [endoplasmic reticulum]
   Genes: SOAT1

71. (No1)
   cholesterol-ester-13-docose [endoplasmic reticulum] + H2O [endoplasmic reticulum] + 6.7022e-07 prot_P38571 [extracellular] -> cholesterol [endoplasmic reticulum] + cis-erucic acid [endoplasmic reticulum] + H+ [endoplasmic reticulum]
   Genes: LIPA

72. (No1)
   (11Z)-docosenoyl-CoA [endoplasmic reticulum] + cholesterol [endoplasmic reticulum] + 2.69e-08 prot_P35610 [extracellular] -> cholesterol-ester-11-docose [endoplasmic reticulum] + CoA [endoplasmic reticulum]
   Genes: SOAT1

73. (No1)
   cholesterol-ester-11-docose [endoplasmic reticulum] + H2O [endoplasmic reticulum] + 6.7022e-07 prot_P38571 [extracellular] -> cholesterol [endoplasmic reticulum] + cis-cetoleic acid [endoplasmic reticulum] + H+ [endoplasmic reticulum]
   Genes: LIPA

74. (No1)
   cholesterol [endoplasmic reticulum] + tricosanoyl-CoA [endoplasmic reticulum] + 2.69e-08 prot_P35610 [extracellular] -> cholesterol-ester-trico [endoplasmic reticulum] + CoA [endoplasmic reticulum]
   Genes: SOAT1

75. (No1)
   cholesterol-ester-trico [endoplasmic reticulum] + H2O [endoplasmic reticulum] + 6.7022e-07 prot_P38571 [extracellular] -> cholesterol [endoplasmic reticulum] + H+ [endoplasmic reticulum] + tricosanoic acid [endoplasmic reticulum]
   Genes: LIPA

76. (No1)
   cholesterol [endoplasmic reticulum] + tetracosanoyl-CoA [endoplasmic reticulum] + 2.69e-08 prot_P35610 [extracellular] -> cholesterol-ester-tetraco [endoplasmic reticulum] + CoA [endoplasmic reticulum]
   Genes: SOAT1

77. (No1)
   cholesterol-ester-tetraco [endoplasmic reticulum] + H2O [endoplasmic reticulum] + 6.7022e-07 prot_P38571 [extracellular] -> cholesterol [endoplasmic reticulum] + H+ [endoplasmic reticulum] + lignocerate [endoplasmic reticulum]
   Genes: LIPA

78. (No1)
   (15Z)-tetracosenoyl-CoA [endoplasmic reticulum] + cholesterol [endoplasmic reticulum] + 2.69e-08 prot_P35610 [extracellular] -> cholesterol-ester-15-tetra [endoplasmic reticulum] + CoA [endoplasmic reticulum]
   Genes: SOAT1

79. (No1)
   cholesterol-ester-15-tetra [endoplasmic reticulum] + H2O [endoplasmic reticulum] + 6.7022e-07 prot_P38571 [extracellular] -> cholesterol [endoplasmic reticulum] + H+ [endoplasmic reticulum] + nervonic acid [endoplasmic reticulum]
   Genes: LIPA

80. (No1)
   cholesterol [endoplasmic reticulum] + hexacosanoyl-CoA [endoplasmic reticulum] + 2.69e-08 prot_P35610 [extracellular] -> cholesterol-ester-hexacosa [endoplasmic reticulum] + CoA [endoplasmic reticulum]
   Genes: SOAT1

81. (No1)
   cholesterol-ester-hexacosa [endoplasmic reticulum] + H2O [endoplasmic reticulum] + 6.7022e-07 prot_P38571 [extracellular] -> cerotic acid [endoplasmic reticulum] + cholesterol [endoplasmic reticulum] + H+ [endoplasmic reticulum]
   Genes: LIPA

82. (No1)
   cholesterol [endoplasmic reticulum] + hexacosenoyl-CoA [endoplasmic reticulum] + 2.69e-08 prot_P35610 [extracellular] -> cholesterol-ester-hexecose [endoplasmic reticulum] + CoA [endoplasmic reticulum]
   Genes: SOAT1

83. (No1)
   cholesterol-ester-hexecose [endoplasmic reticulum] + H2O [endoplasmic reticulum] + 6.7022e-07 prot_P38571 [extracellular] -> cholesterol [endoplasmic reticulum] + H+ [endoplasmic reticulum] + ximenic acid [endoplasmic reticulum]
   Genes: LIPA

84. (No1)
   cholesterol [endoplasmic reticulum] + linolenoyl-CoA [endoplasmic reticulum] + 2.69e-08 prot_P35610 [extracellular] -> cholesterol-ester-linolen [endoplasmic reticulum] + CoA [endoplasmic reticulum]
   Genes: SOAT1

85. (No1)
   cholesterol-ester-linolen [endoplasmic reticulum] + H2O [endoplasmic reticulum] + 6.7022e-07 prot_P38571 [extracellular] -> cholesterol [endoplasmic reticulum] + H+ [endoplasmic reticulum] + linolenate [endoplasmic reticulum]
   Genes: LIPA

86. (No1)
   (6Z,9Z,12Z,15Z)-octadecatetraenoyl-CoA [endoplasmic reticulum] + cholesterol [endoplasmic reticulum] + 2.69e-08 prot_P35610 [extracellular] -> cholesterol-ester-6,9,12,15-octa [endoplasmic reticulum] + CoA [endoplasmic reticulum]
   Genes: SOAT1

87. (No1)
   cholesterol-ester-6,9,12,15-octa [endoplasmic reticulum] + H2O [endoplasmic reticulum] + 6.7022e-07 prot_P38571 [extracellular] -> cholesterol [endoplasmic reticulum] + H+ [endoplasmic reticulum] + stearidonic acid [endoplasmic reticulum]
   Genes: LIPA

88. (No1)
   (8Z,11Z,14Z,17Z)-eicosatetraenoyl-CoA [endoplasmic reticulum] + cholesterol [endoplasmic reticulum] + 2.69e-08 prot_P35610 [extracellular] -> cholesterol-ester-8,11,14,17-eico [endoplasmic reticulum] + CoA [endoplasmic reticulum]
   Genes: SOAT1

89. (No1)
   cholesterol-ester-8,11,14,17-eico [endoplasmic reticulum] + H2O [endoplasmic reticulum] + 6.7022e-07 prot_P38571 [extracellular] -> cholesterol [endoplasmic reticulum] + H+ [endoplasmic reticulum] + omega-3-arachidonic acid [endoplasmic reticulum]
   Genes: LIPA

90. (No1)
   (5Z,8Z,11Z,14Z,17Z)-eicosapentaenoyl-CoA [endoplasmic reticulum] + cholesterol [endoplasmic reticulum] + 2.69e-08 prot_P35610 [extracellular] -> cholesterol-ester-5,8,11,14,17-eico [endoplasmic reticulum] + CoA [endoplasmic reticulum]
   Genes: SOAT1

91. (No1)
   cholesterol-ester-5,8,11,14,17-eico [endoplasmic reticulum] + H2O [endoplasmic reticulum] + 6.7022e-07 prot_P38571 [extracellular] -> cholesterol [endoplasmic reticulum] + EPA [endoplasmic reticulum] + H+ [endoplasmic reticulum]
   Genes: LIPA

92. (No1)
   (7Z,10Z,13Z,16Z,19Z)-docosapentaenoyl-CoA [endoplasmic reticulum] + cholesterol [endoplasmic reticulum] + 2.69e-08 prot_P35610 [extracellular] -> cholesterol-ester-7,10,13,16,19-docosa [endoplasmic reticulum] + CoA [endoplasmic reticulum]
   Genes: SOAT1

93. (No1)
   cholesterol-ester-7,10,13,16,19-docosa [endoplasmic reticulum] + H2O [endoplasmic reticulum] + 6.7022e-07 prot_P38571 [extracellular] -> cholesterol [endoplasmic reticulum] + DPA [endoplasmic reticulum] + H+ [endoplasmic reticulum]
   Genes: LIPA

94. (No1)
   (9Z,12Z,15Z,18Z,21Z)-tetracosapentaenoyl-CoA [endoplasmic reticulum] + cholesterol [endoplasmic reticulum] + 2.69e-08 prot_P35610 [extracellular] -> cholesterol-ester-9,12,15,18,21-tetra [endoplasmic reticulum] + CoA [endoplasmic reticulum]
   Genes: SOAT1

95. (No1)
   cholesterol-ester-9,12,15,18,21-tetra [endoplasmic reticulum] + H2O [endoplasmic reticulum] + 6.7022e-07 prot_P38571 [extracellular] -> (9Z,12Z,15Z,18Z,21Z)-TPA [endoplasmic reticulum] + cholesterol [endoplasmic reticulum] + H+ [endoplasmic reticulum]
   Genes: LIPA

96. (No1)
   (6Z,9Z,12Z,15Z,18Z,21Z)-tetracosahexaenoyl-CoA [endoplasmic reticulum] + cholesterol [endoplasmic reticulum] + 2.69e-08 prot_P35610 [extracellular] -> cholesterol-ester-6,9,12,15,18,21-tetra [endoplasmic reticulum] + CoA [endoplasmic reticulum]
   Genes: SOAT1

97. (No1)
   cholesterol-ester-6,9,12,15,18,21-tetra [endoplasmic reticulum] + H2O [endoplasmic reticulum] + 6.7022e-07 prot_P38571 [extracellular] -> (6Z,9Z,12Z,15Z,18Z,21Z)-THA [endoplasmic reticulum] + cholesterol [endoplasmic reticulum] + H+ [endoplasmic reticulum]
   Genes: LIPA

98. (No1)
   (4Z,7Z,10Z,13Z,16Z,19Z)-docosahexaenoyl-CoA [endoplasmic reticulum] + cholesterol [endoplasmic reticulum] + 2.69e-08 prot_P35610 [extracellular] -> cholesterol-ester-4,7,10,13,16,19-doco [endoplasmic reticulum] + CoA [endoplasmic reticulum]
   Genes: SOAT1

99. (No1)
   cholesterol-ester-4,7,10,13,16,19-doco [endoplasmic reticulum] + H2O [endoplasmic reticulum] + 6.7022e-07 prot_P38571 [extracellular] -> cholesterol [endoplasmic reticulum] + DHA [endoplasmic reticulum] + H+ [endoplasmic reticulum]
   Genes: LIPA

100. (No1)
   (11Z,14Z,17Z)-eicosatrienoyl-CoA [endoplasmic reticulum] + cholesterol [endoplasmic reticulum] + 2.69e-08 prot_P35610 [extracellular] -> cholesterol-ester-11,14,17-eico [endoplasmic reticulum] + CoA [endoplasmic reticulum]
   Genes: SOAT1

101. (No1)
   cholesterol-ester-11,14,17-eico [endoplasmic reticulum] + H2O [endoplasmic reticulum] + 6.7022e-07 prot_P38571 [extracellular] -> (11Z,14Z,17Z)-eicosatrienoic acid [endoplasmic reticulum] + cholesterol [endoplasmic reticulum] + H+ [endoplasmic reticulum]
   Genes: LIPA

102. (No1)
   13,16,19-docosatrienoyl-CoA [endoplasmic reticulum] + cholesterol [endoplasmic reticulum] + 2.69e-08 prot_P35610 [extracellular] -> cholesterol-ester-13,16,19-doco [endoplasmic reticulum] + CoA [endoplasmic reticulum]
   Genes: SOAT1

103. (No1)
   cholesterol-ester-13,16,19-doco [endoplasmic reticulum] + H2O [endoplasmic reticulum] + 6.7022e-07 prot_P38571 [extracellular] -> 13,16,19-docosatrienoic acid [endoplasmic reticulum] + cholesterol [endoplasmic reticulum] + H+ [endoplasmic reticulum]
   Genes: LIPA

104. (No1)
   10,13,16,19-docosatetraenoyl-CoA [endoplasmic reticulum] + cholesterol [endoplasmic reticulum] + 2.69e-08 prot_P35610 [extracellular] -> cholesterol-ester-10,13,16,19-docosa [endoplasmic reticulum] + CoA [endoplasmic reticulum]
   Genes: SOAT1

105. (No1)
   12,15,18,21-tetracosatetraenoyl-CoA [endoplasmic reticulum] + cholesterol [endoplasmic reticulum] + 2.69e-08 prot_P35610 [extracellular] -> cholesterol-ester-12,15,18,21-tetracosa [endoplasmic reticulum] + CoA [endoplasmic reticulum]
   Genes: SOAT1

106. (No1)
   cholesterol [endoplasmic reticulum] + linoleoyl-CoA [endoplasmic reticulum] + 2.69e-08 prot_P35610 [extracellular] -> cholesterol-ester-lin [endoplasmic reticulum] + CoA [endoplasmic reticulum]
   Genes: SOAT1

107. (No1)
   cholesterol-ester-lin [endoplasmic reticulum] + H2O [endoplasmic reticulum] + 6.7022e-07 prot_P38571 [extracellular] -> cholesterol [endoplasmic reticulum] + H+ [endoplasmic reticulum] + linoleate [endoplasmic reticulum]
   Genes: LIPA

108. (No1)
   cholesterol [endoplasmic reticulum] + gamma-linolenoyl-CoA [endoplasmic reticulum] + 2.69e-08 prot_P35610 [extracellular] -> cholesterol-ester-gamma-lin [endoplasmic reticulum] + CoA [endoplasmic reticulum]
   Genes: SOAT1

109. (No1)
   cholesterol-ester-gamma-lin [endoplasmic reticulum] + H2O [endoplasmic reticulum] + 6.7022e-07 prot_P38571 [extracellular] -> cholesterol [endoplasmic reticulum] + gamma-linolenate [endoplasmic reticulum] + H+ [endoplasmic reticulum]
   Genes: LIPA

110. (No1)
   cholesterol [endoplasmic reticulum] + dihomo-gamma-linolenoyl-CoA [endoplasmic reticulum] + 2.69e-08 prot_P35610 [extracellular] -> cholesterol-ester-dihomo-gamma [endoplasmic reticulum] + CoA [endoplasmic reticulum]
   Genes: SOAT1

111. (No1)
   cholesterol-ester-dihomo-gamma [endoplasmic reticulum] + H2O [endoplasmic reticulum] + 6.7022e-07 prot_P38571 [extracellular] -> cholesterol [endoplasmic reticulum] + dihomo-gamma-linolenate [endoplasmic reticulum] + H+ [endoplasmic reticulum]
   Genes: LIPA

112. (No1)
   arachidonyl-CoA [endoplasmic reticulum] + cholesterol [endoplasmic reticulum] + 2.69e-08 prot_P35610 [extracellular] -> cholesterol-ester-arach [endoplasmic reticulum] + CoA [endoplasmic reticulum]
   Genes: SOAT1

113. (No1)
   cholesterol-ester-arach [endoplasmic reticulum] + H2O [endoplasmic reticulum] + 6.7022e-07 prot_P38571 [extracellular] -> arachidonate [endoplasmic reticulum] + cholesterol [endoplasmic reticulum] + H+ [endoplasmic reticulum]
   Genes: LIPA

114. (No1)
   (7Z,10Z,13Z,16Z)-docosatetraenoyl-CoA [endoplasmic reticulum] + cholesterol [endoplasmic reticulum] + 2.69e-08 prot_P35610 [extracellular] -> cholesterol-ester-7,10,13,16-docosa [endoplasmic reticulum] + CoA [endoplasmic reticulum]
   Genes: SOAT1

115. (No1)
   cholesterol-ester-7,10,13,16-docosa [endoplasmic reticulum] + H2O [endoplasmic reticulum] + 6.7022e-07 prot_P38571 [extracellular] -> adrenic acid [endoplasmic reticulum] + cholesterol [endoplasmic reticulum] + H+ [endoplasmic reticulum]
   Genes: LIPA

116. (No1)
   (9Z,12Z,15Z,18Z)-tetracosatetraenoyl-CoA [endoplasmic reticulum] + cholesterol [endoplasmic reticulum] + 2.69e-08 prot_P35610 [extracellular] -> cholesterol-ester-9,12,15,18-tetraco [endoplasmic reticulum] + CoA [endoplasmic reticulum]
   Genes: SOAT1

117. (No1)
   cholesterol-ester-9,12,15,18-tetraco [endoplasmic reticulum] + H2O [endoplasmic reticulum] + 6.7022e-07 prot_P38571 [extracellular] -> (9Z,12Z,15Z,18Z)-TTA [endoplasmic reticulum] + cholesterol [endoplasmic reticulum] + H+ [endoplasmic reticulum]
   Genes: LIPA

118. (No1)
   (6Z,9Z,12Z,15Z,18Z)-tetracosapentaenoyl-CoA [endoplasmic reticulum] + cholesterol [endoplasmic reticulum] + 2.69e-08 prot_P35610 [extracellular] -> cholesterol-ester-6,9,12,15,18-tetraco [endoplasmic reticulum] + CoA [endoplasmic reticulum]
   Genes: SOAT1

119. (No1)
   cholesterol-ester-6,9,12,15,18-tetraco [endoplasmic reticulum] + H2O [endoplasmic reticulum] + 6.7022e-07 prot_P38571 [extracellular] -> (6Z,9Z,12Z,15Z,18Z)-TPA [endoplasmic reticulum] + cholesterol [endoplasmic reticulum] + H+ [endoplasmic reticulum]
   Genes: LIPA

120. (No1)
   (4Z,7Z,10Z,13Z,16Z)-docosapentaenoyl-CoA [endoplasmic reticulum] + cholesterol [endoplasmic reticulum] + 2.69e-08 prot_P35610 [extracellular] -> cholesterol-ester-4,7,10,13,16-docosa [endoplasmic reticulum] + CoA [endoplasmic reticulum]
   Genes: SOAT1

121. (No1)
   cholesterol-ester-4,7,10,13,16-docosa [endoplasmic reticulum] + H2O [endoplasmic reticulum] + 6.7022e-07 prot_P38571 [extracellular] -> (4Z,7Z,10Z,13Z,16Z)-DPA [endoplasmic reticulum] + cholesterol [endoplasmic reticulum] + H+ [endoplasmic reticulum]
   Genes: LIPA

122. (No1)
   (11Z,14Z)-eicosadienoyl-CoA [endoplasmic reticulum] + cholesterol [endoplasmic reticulum] + 2.69e-08 prot_P35610 [extracellular] -> cholesterol-ester-11,14-eicosa [endoplasmic reticulum] + CoA [endoplasmic reticulum]
   Genes: SOAT1

123. (No1)
   cholesterol-ester-11,14-eicosa [endoplasmic reticulum] + H2O [endoplasmic reticulum] + 6.7022e-07 prot_P38571 [extracellular] -> (11Z,14Z)-eicosadienoic acid [endoplasmic reticulum] + cholesterol [endoplasmic reticulum] + H+ [endoplasmic reticulum]
   Genes: LIPA

124. (No1)
   (13Z,16Z)-docosadienoyl-CoA [endoplasmic reticulum] + cholesterol [endoplasmic reticulum] + 2.69e-08 prot_P35610 [extracellular] -> cholesterol-ester-13,16-docosa [endoplasmic reticulum] + CoA [endoplasmic reticulum]
   Genes: SOAT1

125. (No1)
   cholesterol-ester-13,16-docosa [endoplasmic reticulum] + H2O [endoplasmic reticulum] + 6.7022e-07 prot_P38571 [extracellular] -> (13Z,16Z)-docosadienoic acid [endoplasmic reticulum] + cholesterol [endoplasmic reticulum] + H+ [endoplasmic reticulum]
   Genes: LIPA

126. (No1)
   10,13,16-docosatrienoyl-CoA [endoplasmic reticulum] + cholesterol [endoplasmic reticulum] + 2.69e-08 prot_P35610 [extracellular] -> cholesterol-ester-10,13,16-docosa [endoplasmic reticulum] + CoA [endoplasmic reticulum]
   Genes: SOAT1

Subsystem: Formation and hydrolysis of cholesterol esters